AGORA2 Fusobacterium periodonticum 1 1 41FAA: Valine, leucine, and isoleucine metabolism
Organism: Fusobacterium periodonticum 1 1 41FAA
24 reactions and 18 genes.

- 2 2-methylbutanoyl-CoA(4-) + O2 => 2 2-methylcrotonoyl-CoA(4-) + 2 H2O in the cytosol. (S)-2-methylbutanoyl-CoA:oxygen 2,3-oxidoreductase (EC 1.3.8.1), encoded by 469621.3.peg.2172 or 469621.3.peg.2379 or 469621.3.peg.866.
- 2 isobutyryl-CoA(4-) + O2 => 2 2-Methylprop-2-enoyl-CoA + 2 H2O in the cytosol. acyl-CoA dehydrogenase (Isobutiryl-CoA) (EC 1.3.8.1), encoded by 469621.3.peg.2172 or 469621.3.peg.2379 or 469621.3.peg.866.
- (R)-2,3-Dihydroxy-3-methylbutanoate => 3-methyl-2-oxobutanoate + H2O in the cytosol. dihydroxy-acid dehydratase (2,3-dihydroxy-3-methylbutanoate) (EC 4.2.1.9), encoded by 469621.3.peg.184.
- 3-Carboxy-3-hydroxy-4-methylpentanoate + CoA + H+ <=> 3-methyl-2-oxobutanoate + Acetyl-CoA + H2O in the cytosol. 3-methyl-2-oxobutanoate synthase (EC 2.3.3.13, 4.1.3.12), encoded by 469621.3.peg.188.
- 2-Oxoglutarate + L-valine <=> 3-methyl-2-oxobutanoate + L-glutamate in the cytosol. Valine Transaminase (EC 2.6.1.42, 2.6.1.6), encoded by 469621.3.peg.1615.
- 2-Oxoglutarate + L-isoleucine <=> 3-methyl-2-oxopentanoate + L-glutamate in the cytosol. Isoleucine Transaminase (EC 2.6.1.42), encoded by 469621.3.peg.1615.
- 2-Oxoglutarate + L-leucine <=> 4-methyl-2-oxopentanoate + L-glutamate in the cytosol. Leucine Transaminase (EC 2.6.1.42, 2.6.1.6, 2.6.1.67), encoded by 469621.8.peg.1416.
- 3-hydroxy-2-methylpropanoate + NAD+ => 2-methyl-3-oxopropanoate + H+ + NADH in the cytosol. 3 hydroxyisobutyrate dehydrogenase (EC 1.1.1.31), encoded by 469621.3.peg.1200.
- 3-Carboxy-2-hydroxy-4-methylpentanoate + NAD+ <=> 3-Carboxy-4-methyl-2-oxopentanoate + H+ + NADH in the cytosol. 3-isopropylmalate dehydrogenase (EC 1.1.1.85), encoded by 469621.3.peg.191.
- 3-Carboxy-2-hydroxy-4-methylpentanoate <=> 2-Isopropylmaleate + H2O in the cytosol. 3-isopropylmalate dehydratase (EC 4.2.1.33), encoded by 469621.3.peg.189 and 469621.3.peg.190.
- 2-Isopropylmaleate + H2O <=> 3-Carboxy-3-hydroxy-4-methylpentanoate in the cytosol. 2-isopropylmalate hydratase (EC 4.2.1.33), encoded by 469621.3.peg.189 and 469621.3.peg.190.
- (R)-2,3-Dihydroxy-3-methylbutanoate + NADP+ <=> (S)-2-Acetolactate + H+ + NADPH in the cytosol. ketol-acid reductoisomerase (2,3-dihydroxy-3-methylbutanoate) (EC 1.1.1.86), encoded by 469621.3.peg.193.
- (S)-2-Acetolactate + Thiamine diphosphate <=> Hydroxy ethyl Thiamin diphosphate + Pyruvate in the cytosol. 2-Acetolactate pyruvate-lyase (carboxylating) (EC 2.2.1.6), encoded by 469621.3.peg.186 and 469621.3.peg.187.
- 2-Oxobutanoate + Hydroxy ethyl Thiamin diphosphate <=> (S)-2-Aceto-2-hydroxybutanoate + Thiamine diphosphate in the cytosol. (S)-2-Aceto-2-hydroxybutanoate pyruvate-lyase (carboxylating) (EC 2.2.1.6), encoded by 469621.3.peg.186 and 469621.3.peg.187.
- (S)-2-Aceto-2-hydroxybutanoate <=> (R)-3-Hydroxy-3-methyl-2-oxopentanoate in the cytosol. (S)-2-Aceto-2-hydroxybutanoate isomerase (EC 1.1.1.86, 5.4.99.3), encoded by 469621.3.peg.193.
- (R)-2,3-Dihydroxy-3-methylpentanoate + NADP+ <=> (R)-3-Hydroxy-3-methyl-2-oxopentanoate + H+ + NADPH in the cytosol. (R)-2,3-Dihydroxy-3-methylpentanoate:NADP+ oxidoreductase (EC 1.1.1.86), encoded by 469621.3.peg.193.
- (S)-2-Aceto-2-hydroxybutanoate + H+ + NADPH <=> (R)-2,3-Dihydroxy-3-methylpentanoate + NADP+ in the cytosol. ketol-acid reductoisomerase (2-Acetolactate) (EC 1.1.1.86), encoded by 469621.3.peg.193.
- (R)-2,3-Dihydroxy-3-methylpentanoate => 3-methyl-2-oxopentanoate + H2O in the cytosol. Dihydroxy-acid dehydratase (2,3-dihydroxy-3-methylpentanoate) (EC 4.2.1.9), encoded by 469621.3.peg.184.
- H+ + Pyruvate + Thiamine diphosphate => CO2 + Hydroxy ethyl Thiamin diphosphate in the cytosol. pyruvatethiamin diphosphate acetaldehydetransferase (EC 2.2.1.6), encoded by 469621.3.peg.186 and 469621.3.peg.187.
- (S)-2-Acetolactate <=> 2-Oxo-3-hydroxyisovalerate in the cytosol. (S)-2-Acetolactate isomerase (EC 5.4.99.3, 1.1.1.86), encoded by 469621.3.peg.193.
- (R)-2,3-Dihydroxy-3-methylbutanoate + NADP+ <=> 2-Oxo-3-hydroxyisovalerate + H+ + NADPH in the cytosol. ketol-acid reductoisomerase (2,3-dihydroxy-3-methylbutanoate) (EC 1.1.1.86), encoded by 469621.3.peg.193.
- 2-methylacetoacetyl-CoA(4-) + CoA => Acetyl-CoA + Propanoyl-CoA in the cytosol. 2-Methylacetyl-CoA thiolase (EC 2.3.1.16), encoded by 469621.3.peg.320.
- CoA + NAD+ + Propanal => H+ + NADH + Propanoyl-CoA in the cytosol. methylmalonate-semialdehyde dehydrogenase (propanol) (EC 1.2.1.27), encoded by 469621.3.peg.2011.
- Acetoacetate + Succinyl-CoA <=> Acetoacetyl-CoA + Succinate in the cytosol. 3-oxoacid CoA-transferase (Succinyl-CoA: acetoacetate) (EC 2.8.3.5), encoded by 469621.3.peg.2028 and 469621.3.peg.2029.

Genes: 469621.3.peg.193, 469621.3.peg.188, 469621.3.peg.186, 469621.3.peg.187, 469621.3.peg.2172, 469621.3.peg.2379, 469621.3.peg.866, 469621.3.peg.184, 469621.3.peg.1200, 469621.3.peg.1615, 469621.3.peg.191, 469621.3.peg.189, 469621.3.peg.190, 469621.8.peg.1416, 469621.3.peg.320, 469621.3.peg.2011, 469621.3.peg.2028, 469621.3.peg.2029